Cardiolipin Biosynthesis CL(18:0/20:2(11Z,14Z)/18:2(9Z,12Z)/20:4(5Z,8Z,11Z,14Z)) (SMP0213060)

Organism: Homo sapiens
Category: Metabolite Pathway / Metabolic

Description:
Cardiolipin (CL) is an important component of the inner mitochondrial membrane where it constitutes about 20% of the total lipid composition. It is essential for the optimal function of numerous enzymes that are involved in mitochondrial energy metabolism (Wikipedia). Cardiolipin biosynthesis occurs mainly in the mitochondria, but there also exists an alternative synthesis route for CDP-diacylglycerol that takes place in the endoplasmic reticulum. This second route may supplement this pathway. All membrane-localized enzymes are coloured dark green in the image. First, dihydroxyacetone phosphate (or glycerone phosphate) from glycolysis is used by the cytosolic enzyme glycerol-3-phosphate dehydrogenase [NAD(+)] to synthesize sn-glycerol 3-phosphate. Second, the mitochondrial outer membrane enzyme glycerol-3-phosphate acyltransferase esterifies an acyl-group to the sn-1 position of sn-glycerol 3-phosphate to form 1-acyl-sn-glycerol 3-phosphate (lysophosphatidic acid or LPA). Third, the enzyme 1-acyl-sn-glycerol-3-phosphate acyltransferase converts LPA into phosphatidic acid (PA or 1,2-diacyl-sn-glycerol 3-phosphate) by esterifying an acyl-group to the sn-2 position of the glycerol backbone. PA is then transferred to the inner mitochondrial membrane to continue cardiolipin synthesis. Fourth, magnesium-dependent phosphatidate cytidylyltransferase catalyzes the conversion of PA into CDP-diacylglycerol. Fifth, CDP-diacylglycerol--glycerol-3-phosphate 3-phosphatidyltransferase synthesizes phosphatidylglycerophosphate (PGP). Sixth, phosphatidylglycerophosphatase and protein-tyrosine phosphatase dephosphorylates PGP to form phosphatidylglycerol (PG). Last, cardiolipin synthase catalyzes the synthesis of cardiolipin by transferring a phosphatidyl group from a second CDP-diacylglycerol to PG. It requires a divalent metal cation cofactor.

Reactions among these elements:
1. Dihydroxyacetone phosphate + NADH => Glycerol 3-phosphate + NAD; enzyme: Glycerol-3-phosphate dehydrogenase [NAD(+)], cytoplasmic (GPD1)
2. LysoPA(18:0/0:0) + Eicosadienoyl-CoA => Coenzyme A + PA(18:0/20:2(11Z,14Z)); enzyme: 1-Acyl-sn-glycerol-3-phosphate acyltransferase epsilon

Proteins:
Glycerol-3-phosphate dehydrogenase [NAD(+)], cytoplasmic (GPD1, P21695); 1-Acyl-sn-glycerol-3-phosphate acyltransferase epsilon (AGPAT5, Q9NUQ2); Phosphatidate cytidylyltransferase 2 (CDS2, O95674); CDP-diacylglycerol--glycerol-3-phosphate 3-phosphatidyltransferase, mitochondrial (PGS1, Q32NB8); Phosphatidylglycerophosphatase and protein-tyrosine phosphatase 1 (PTPMT1, Q8WUK0); Cardiolipin synthase (CRLS1, Q9UJA2); Glycerol-3-phosphate acyltransferase

Genes in the diagram:
GPAM

Metabolites:
CDP-DG(18:2(9Z,12Z)/20:4(5Z,8Z,11Z,14Z)); Coenzyme A; Cytidine monophosphate; Cytidine triphosphate; Dihydroxyacetone phosphate; Eicosadienoyl-CoA; Glycerol 3-phosphate; Heptadecanoyl-CoA; Hydrogen Ion; LysoPA(18:0/0:0); NAD; NADH; PA(18:0/20:2(11Z,14Z)); PG(16:0/16:0); Phosphate; Pyrophosphate; Water

References:
PMID 16678169, PMID 21173190, PMID 22409430, PMID 16460752, PMID 24549054, PMID 7772607, PMID 14702039, PMID 17974005